Organism: Acinetobacter lwoffii WJ10621
Category: Metabolite Pathway / Metabolic
Propagated by homology from SMP0001907

Description
PreQ0 or 7-cyano-7-carbaguanine is biosynthesized by degrading GTP. GTP first interacts with water through a GTP cyclohydrolase resulting in the release of a formate, a hydrogen ion and a 7,8-dihydroneopterin 3'-triphosphate. The latter compound then interacts with water through a 6-carboxy-5,6,7,8-tetrahydropterin synthase resulting in a acetaldehyde, triphosphate, 2 hydrogen ion and 6-carboxy-5,6,7,8-tetrahydropterin. The latter compound then reacts spontaneously with a hydrogen ion resulting in the release of a ammonium molecule and a 7-carboxy-7-deazaguanine. This compound then interacts with ATP and ammonium through 7-cyano-7-deazaguanine synthase resulting in the release of water, phosphate, ADP, hydrogen ion and a 7-cyano-7-carbaguanine. The degradation of 7-cyano-7-deazaguanine can lead to produce a preQ1 or a queuine by reacting with 3 hydrogen ions and 2 NADPH through a 7-cyano-7-deazaguanine reductase. PreQ1 then interacts with a guanine 34 in tRNA through a tRNA-guanine transglycosylase resulting in a release of a guanine and a 7-aminomethyl-7-deazaguanosine 34 in tRNA. This nucleic acid then interacts with SAM through a S-adenosylmethionine tRNA ribosyltransferase-isomerase resulting in a release of a hydrogen ion, L-methionine, adenine and an epoxyqueuosine

Pathway: PreQ0 Metabolism (SMP0466730)